Phenylpropanoid biosynthesis in Escherichia coli O104 H4 str 11 4632 C4
Subsystem of AGORA2 Escherichia coli O104 H4 str 11 4632 C4, a genome-scale metabolic model of Escherichia coli O104 H4 str 11 4632 C4, version 2.01. It holds 4 reactions and 2 genes.

1. Coniferyl aldehyde:NADP oxidoreductase (CALDHOR)
   Coniferaldehyde + Water + Nicotinamide adenine dinucleotide phosphate <=> Ferulate + 2 proton + Nicotinamide adenine dinucleotide phosphate - reduced  (cytosol)
   Genes: WP_000173200.1 or EUNG_RS19435

2. Coniferyl aldehyde:NAD oxidoreductase (CALDOR)
   Coniferaldehyde + Water + Nicotinamide adenine dinucleotide <=> Ferulate + 2 proton + Nicotinamide adenine dinucleotide - reduced  (cytosol)
   Genes: WP_000173200.1 or EUNG_RS19435

3. sinapoyl aldehyde:NADP oxidoreductase (SALDOR)
   Water + Nicotinamide adenine dinucleotide phosphate + Sinapaldehyde <=> 2 proton + Nicotinamide adenine dinucleotide phosphate - reduced + Sinapate  (cytosol)
   Genes: EUNG_RS19435 or WP_000173200.1

4. sinapoyl aldehyde:NAD oxidoreductase (SPLALDOR)
   Water + Nicotinamide adenine dinucleotide + Sinapaldehyde <=> 2 proton + Nicotinamide adenine dinucleotide - reduced + Sinapate  (cytosol)
   Genes: WP_000173200.1 or EUNG_RS19435